pyridoxal 5'-phosphate biosynthesis I in Maribacter algarum (ex Zhang et al. 2020)
Subsystem of Maribacter_algarum (AuReMe/HoloInteract), a genome-scale metabolic model of Maribacter algarum (ex Zhang et al. 2020). It holds 5 reactions and 5 genes.

- H+ + pyruvate + D-glyceraldehyde 3-phosphate -> 1-deoxy-D-xylulose 5-phosphate + CO2 in the cytosol. 1-deoxy-D-xylulose-5-phosphate synthase, encoded by FEE95_RS04565.
- 1-deoxy-D-xylulose 5-phosphate + 3-amino-1-hydroxyacetone 1-phosphate -> H+ + pyridoxine 5'-phosphate + phosphate + 2 H2O in the cytosol. pyridoxine 5'-phosphate synthase, encoded by FEE95_RS01745.
- dioxygen + pyridoxine 5'-phosphate -> hydrogen peroxide + pyridoxal 5'-phosphate in the cytosol. pyridoxamine 5'-phosphate oxidase, encoded by FEE95_RS14660.
- 4-phosphooxy-L-threonine + 2-oxoglutarate <-> (3R)-3-hydroxy-2-oxo-4 phosphooxybutanoate + L-glutamate in the cytosol. 3-phosphoserine/phosphohydroxythreonine transaminase, encoded by FEE95_RS13390.
- 4-phosphooxy-L-threonine + NAD+ -> 3-amino-1-hydroxyacetone 1-phosphate + CO2 + NADH in the cytosol. 4-hydroxythreonine-4-phosphate dehydrogenase PdxA, encoded by FEE95_RS06505.